AGORA2 Escherichia coli O104 H4 str 11 02318: Peptide metabolism
Organism: Escherichia coli O104 H4 str 11 02318
18 reactions and 10 genes.

- L-alanyl-L-aspartate + Water <=> L-alanine + L-aspartate in the cytosol. Hydrolysis of L-alanyl-L-aspartate (EC 3.4.11.23), encoded by (WP_001018194.1 or BAE66_RS21255) or BAE66_RS19560 or BAE66_RS08615 or BAE66_RS25525 or BAE66_RS21740 or BAE66_RS24985 or (WP_000133582.1 or BAE66_RS09290) or (BAE66_RS24985 or BAE66_RS20025).
- L-alanyl-L-glutamine + Water <=> L-alanine + L-glutamine in the cytosol. Hydrolysis of L-alanyl-L-glutamine (EC 3.4.11.23), encoded by (BAE66_RS21255 or WP_001018194.1) or BAE66_RS19560 or BAE66_RS08615 or BAE66_RS25525 or BAE66_RS21740 or BAE66_RS24985 or (BAE66_RS09290 or WP_000133582.1) or (BAE66_RS24985 or BAE66_RS20025).
- L-alanyl-L-glutamate + Water <=> L-alanine + L-glutamate in the cytosol. Hydrolysis of L-alanyl-L-glutamate (EC 3.4.11.23), encoded by (WP_001018194.1 or BAE66_RS21255) or BAE66_RS19560 or BAE66_RS08615 or BAE66_RS25525 or BAE66_RS21740 or BAE66_RS24985 or (WP_000133582.1 or BAE66_RS09290) or (BAE66_RS24985 or BAE66_RS20025).
- L-alanylglycine + Water <=> L-alanine + Glycine in the cytosol. Hydrolysis of L-alanylglycine (EC 3.4.11.23), encoded by (BAE66_RS21255 or WP_001018194.1) or BAE66_RS19560 or BAE66_RS08615 or BAE66_RS25525 or BAE66_RS21740 or BAE66_RS24985 or (BAE66_RS09290 or WP_000133582.1) or (BAE66_RS24985 or BAE66_RS20025).
- L-alanyl-L-histidine + Water <=> L-alanine + L-histidine in the cytosol. Hydrolysis of L-alanyl-L-histidine (EC 3.4.11.23), encoded by (WP_001018194.1 or BAE66_RS21255) or BAE66_RS19560 or BAE66_RS08615 or BAE66_RS25525 or BAE66_RS21740 or BAE66_RS24985 or (BAE66_RS09290 or WP_000133582.1) or (BAE66_RS20025 or BAE66_RS24985).
- L-alanyl-L-leucine + Water <=> L-alanine + L-leucine in the cytosol. Hydrolysis of L-alanyl-L-leucine (EC 3.4.11.23), encoded by (WP_001018194.1 or BAE66_RS21255) or BAE66_RS19560 or BAE66_RS08615 or BAE66_RS25525 or BAE66_RS21740 or BAE66_RS24985 or (BAE66_RS09290 or WP_000133582.1) or (BAE66_RS20025 or BAE66_RS24985).
- L-alanyl-L-threonine + Water <=> L-alanine + L-threonine in the cytosol. Hydrolysis of L-alanyl-L-threonine (EC 3.4.11.23), encoded by (WP_001018194.1 or BAE66_RS21255) or BAE66_RS19560 or BAE66_RS08615 or BAE66_RS25525 or BAE66_RS21740 or BAE66_RS24985 or (WP_000133582.1 or BAE66_RS09290) or (BAE66_RS24985 or BAE66_RS20025).
- Water + L-methionyl-L-alanine <=> L-alanine + L-methionine in the cytosol. Hydrolysis of L-methionyl-L-alanine (EC 3.4.11.23), encoded by (WP_001018194.1 or BAE66_RS21255) or BAE66_RS19560 or BAE66_RS08615 or BAE66_RS25525 or BAE66_RS21740 or BAE66_RS24985 or (WP_000133582.1 or BAE66_RS09290) or (BAE66_RS24985 or BAE66_RS20025).
- Glycyl-L-methionine + Water <=> Glycine + L-methionine in the cytosol. Hydrolysis of Glycyl-L-methionine (EC 3.4.11.23), encoded by (WP_001018194.1 or BAE66_RS21255) or BAE66_RS19560 or BAE66_RS08615 or BAE66_RS25525 or BAE66_RS21740 or BAE66_RS24985 or (BAE66_RS09290 or WP_000133582.1) or (BAE66_RS20025 or BAE66_RS24985).
- Glycyl-L-asparagine + Water <=> L-asparagine + Glycine in the cytosol. Hydrolysis of Glycyl-L-asparagine (EC 3.4.11.23), encoded by (BAE66_RS21255 or WP_001018194.1) or BAE66_RS19560 or BAE66_RS08615 or BAE66_RS25525 or BAE66_RS21740 or BAE66_RS24985 or (BAE66_RS09290 or WP_000133582.1) or (BAE66_RS24985 or BAE66_RS20025).
- Glycyl-L-aspartate + Water <=> L-aspartate + Glycine in the cytosol. Hydrolysis of Glycyl-L-aspartate (EC 3.4.11.23), encoded by (WP_001018194.1 or BAE66_RS21255) or BAE66_RS19560 or BAE66_RS08615 or BAE66_RS25525 or BAE66_RS21740 or BAE66_RS24985 or (BAE66_RS09290 or WP_000133582.1) or (BAE66_RS20025 or BAE66_RS24985).
- Glycyl-L-glutamine + Water <=> L-glutamine + Glycine in the cytosol. Hydrolysis of Glycyl-L-glutamine (EC 3.4.11.23), encoded by (WP_001018194.1 or BAE66_RS21255) or BAE66_RS19560 or BAE66_RS08615 or BAE66_RS25525 or BAE66_RS21740 or BAE66_RS24985 or (BAE66_RS09290 or WP_000133582.1) or (BAE66_RS24985 or BAE66_RS20025).
- Glycyl-L-glutamate + Water <=> L-glutamate + Glycine in the cytosol. Hydrolysis of Glycyl-L-glutamate (EC 3.4.11.23), encoded by (WP_001018194.1 or BAE66_RS21255) or BAE66_RS19560 or BAE66_RS08615 or BAE66_RS25525 or BAE66_RS21740 or BAE66_RS24985 or (WP_000133582.1 or BAE66_RS09290) or (BAE66_RS24985 or BAE66_RS20025).
- Glycylleucine + Water <=> Glycine + L-leucine in the cytosol. Hydrolysis of Glycylleucine (EC 3.4.11.2), encoded by (BAE66_RS21255 or WP_001018194.1) or BAE66_RS19560 or BAE66_RS08615 or BAE66_RS25525 or BAE66_RS21740 or BAE66_RS24985 or (BAE66_RS09290 or WP_000133582.1) or (BAE66_RS20025 or BAE66_RS24985).
- Glycylphenylalanine + Water <=> Glycine + L-phenylalanine in the cytosol. Hydrolysis of Glycylphenylalanine (EC 3.4.11.2), encoded by (WP_001018194.1 or BAE66_RS21255) or BAE66_RS19560 or BAE66_RS08615 or BAE66_RS25525 or BAE66_RS21740 or BAE66_RS24985 or (WP_000133582.1 or BAE66_RS09290) or (BAE66_RS24985 or BAE66_RS20025).
- Glycylproline + Water <=> Glycine + L-proline in the cytosol. Hydrolysis of Prolylglycine (EC 3.4.13.18), encoded by (WP_001018194.1 or BAE66_RS21255) or BAE66_RS19560 or BAE66_RS08615 or BAE66_RS25525 or BAE66_RS21740 or BAE66_RS24985 or (WP_000133582.1 or BAE66_RS09290) or (BAE66_RS20025 or BAE66_RS24985).
- Glycyl-L-tyrosine + Water <=> Glycine + L-tyrosine in the cytosol. Hydrolysis of Glycyl-L-tyrosine (EC 3.4.11.23), encoded by (BAE66_RS21255 or WP_001018194.1) or BAE66_RS19560 or BAE66_RS08615 or BAE66_RS25525 or BAE66_RS21740 or BAE66_RS24985 or (BAE66_RS09290 or WP_000133582.1) or (BAE66_RS24985 or BAE66_RS20025).
- Gly-Cys + Water => L-cysteine + Glycine in the cytosol. Gly-Cys aminopeptidase, encoded by (WP_001018194.1 or BAE66_RS21255) or BAE66_RS19560 or BAE66_RS08615 or BAE66_RS25525 or BAE66_RS21740 or BAE66_RS24985 or (WP_000133582.1 or BAE66_RS09290) or (BAE66_RS24985 or BAE66_RS20025).